One subsystem of MD2 (SystemsBioinformatics/pub-data), a genome-scale metabolic model of Pseudomonas putida KT2440: 5 reactions and 3 genes.

reaction | equation | compartment | EC | gene rule | PMID
Glycine oxidase (ThiO) | Glycine + O2 -> Hydrogen peroxide + Iminoglycine | cytosol | - | PP_0612 | -
1-deoxy-D-xylulose 5-phosphate:thiol sulfurtransferase (ThiG) | 1-deoxy-D-xylulose 5-phosphate + Iminoglycine + Thiamine biosynthesis intermediate 5 -> 2-[(2R,5Z)-2-Carboxy-4-methylthiazol-5(2H)-ylidene]ethyl phosphate + 2 H2O + H+ + Thiamine biosynthesis intermediate 1 | cytosol | - | PP_5104 | -
Thiazole tautomerase (TenI) | 2-[(2R,5Z)-2-Carboxy-4-methylthiazol-5(2H)-ylidene]ethyl phosphate -> 4-Methyl-5-[2-(phosphonooxy)ethyl]-1,3-thiazole-2-carboxylate | cytosol | - | PP_4783 | -
Thiamine-phosphate diphoshorylase | 2-Methyl-4-amino-5-hydroxymethylpyrimidine diphosphate + 4-Methyl-5-[2-(phosphonooxy)ethyl]-1,3-thiazole-2-carboxylate + 2 H+ -> CO2 + Diphosphate + Thiamin monophosphate | cytosol | - | PP_4783 | -
Glycine oxidase | H2O + Iminoglycine -> Glyoxylate + Ammonium | cytosol | - | PP_0612 | -

Genes: PP_5104, PP_0612, PP_4783

Subsystem: Cofactor biosynthesis: Thiamine (B1)